Metabolism of xenobiotics by cytochrome P450 in Neisseria gonorrhoeae TCDC-NG08107
Subsystem of 940296.3 (emmamglass/PATHGENN), a genome-scale metabolic model of Neisseria gonorrhoeae TCDC-NG08107. It holds 20 reactions and 5 genes.
The model file names no subsystems; reactions are grouped by the subsystem or pathway that their identifiers have in BiGG, VMH, KEGG or MetaCyc, so a group may be only a fragment of its pathway.
The model names genes by KEGG entries, such as pin:Ping_1043. These are probably homologs, not this organism's own genes.

- GSH + 2,3-Epoxyaflatoxin B1 ⇌ Aflatoxin B1exo-8,9-epoxide-GSH in the cytosol. glutathione-S-transferase (EC 2.5.1.18), encoded by pin:Ping_1043 or calo:Cal7507_4477.
- 2,2-Dichlorooxirane + GSH ⇌ 2-(S-Glutathionyl)acetyl chloride + Cl- + H+ in the cytosol. 1,1-Dichloroethylene-Epoxide:Glutathione S-(Chloroepoxyethyl)Transferase [2-(S-Glutathionyl)Acetyl-Chloride-Forming] (EC 2.5.1.18), encoded by pin:Ping_1043 or calo:Cal7507_4477.
- TCE + GSH ⇌ DCVG + H+ + Cl- in the cytosol. Trichloroethene:Glutathione S-(1,2-Dichlorovinyl)Transferase (EC 2.5.1.18), encoded by pin:Ping_1043 or calo:Cal7507_4477.
- GSH + 2-(S-Glutathionyl)acetyl chloride ⇌ 2-(S-Glutathionyl)acetyl glutathione + H+ + Cl- in the cytosol. 2-(S-Glutathionyl)Acetyl-Chloride:Glutathione 2-(S-Glutathionyl)Acetyltransferase (EC 2.5.1.18), encoded by pin:Ping_1043 or calo:Cal7507_4477.
- Chloroacetyl chloride + GSH ⇌ S-(2-Chloroacetyl)glutathione + H+ + Cl- in the cytosol. Chloroacetyl-Chloride:Glutathione S-Chloroacetyltransferase (EC 2.5.1.18), encoded by pin:Ping_1043 or calo:Cal7507_4477.
- 1-Nitronaphthalene-5,6-oxide + GSH ⇌ 1-Nitro-5-hydroxy-6-glutathionyl-5,6-dihydronaphthalene in the cytosol. 1-Nitro-5-Hydroxy-6-Glutathionyl-5,6-Dihydronaphthalene Glutathione-Lyase (Epoxide-Forming) (EC 2.5.1.18), encoded by pin:Ping_1043 or calo:Cal7507_4477.
- 1-Nitronaphthalene-7,8-oxide + GSH ⇌ 1-Nitro-7-hydroxy-8-glutathionyl-7,8-dihydronaphthalene in the cytosol. 1-Nitro-7-Hydroxy-8-Glutathionyl-7,8-Dihydronaphthalene Glutathione-Lyase (Epoxide-Forming) (EC 2.5.1.18), encoded by pin:Ping_1043 or calo:Cal7507_4477.
- Bromobenzene-2,3-oxide + GSH ⇌ 2,3-Dihydro-2-S-glutathionyl-3-hydroxy bromobenzene in the cytosol. 2,3-Dihydro-2-S-Glutathionyl-3-Hydroxy Bromobenzene Glutathione-Lyase (Epoxide-Forming) (EC 2.5.1.18), encoded by pin:Ping_1043 or calo:Cal7507_4477.
- Benzo[a]pyrene-cis-7,8-dihydrodiol + GSH ⇌ 7,8-Dihydro-7-hydroxy-8-S-glutathionyl-benzo[a]pyrene + H2O in the cytosol. 7,8-dihydro-7-hydroxy-8-S-glutathionyl-benzo[a]pyrene hydrolase (EC 2.5.1.18), encoded by pin:Ping_1043 or calo:Cal7507_4477.
- (1S,2R)-Naphthalene epoxide + GSH ⇌ (1S)-Hydroxy-(2S)-glutathionyl-1,2-dihydronaphthalene in the cytosol. (1S)-Hydroxy-(2S)-Glutathionyl-1,2-Dihydronaphthalene Glutathione-Lyase (Epoxide-Forming) (EC 2.5.1.18), encoded by pin:Ping_1043 or calo:Cal7507_4477.
- 2,2-Dichloroacetaldehyde + GSH ⇌ S-(2,2-Dichloro-1-hydroxy)ethyl glutathione in the cytosol. S-(2,2-Dichloro-1-Hydroxy)Ethyl-Glutathione 2,2-Dichloroacetaldehyde-Lyase (Glutathione-Forming) (EC 2.5.1.18), encoded by pin:Ping_1043 or calo:Cal7507_4477.
- Benzo[a]pyrene-4,5-oxide + GSH ⇌ 4,5-Dihydro-4-hydroxy-5-S-glutathionyl-benzo[a]pyrene in the cytosol. 4,5-Dihydro-4-Hydroxy-5-S-Glutathionyl-Benzo[A]Pyrene Glutathione-Lyase (Epoxide-Forming) (EC 2.5.1.18), encoded by pin:Ping_1043 or calo:Cal7507_4477.
- 2-Bromoacetaldehyde + GSH ⇌ HBr + S-(Formylmethyl)glutathione + H+ in the cytosol. 2-Bromoacetaldehyde:Glutathione S-(Formylmethyl)Transferase (EC 2.5.1.18), encoded by pin:Ping_1043 or calo:Cal7507_4477.
- 1,2-Dibromoethane + GSH ⇌ Glutathione episulfonium ion + H+ + 2 HBr in the cytosol. 1,2-Dibromoethane:Glutathione Ethylenetransferase (EC 2.5.1.18), encoded by pin:Ping_1043 or calo:Cal7507_4477.
- GSH + (1S,2R)-Naphthalene epoxide ⇌ (1R)-Glutathionyl-(2R)-hydroxy-1,2-dihydronaphthalene in the cytosol. (1R)-Glutathionyl-(2R)-Hydroxy-1,2-Dihydronaphthalene Glutathione-Lyase (Epoxide-Forming) (EC 2.5.1.18), encoded by pin:Ping_1043 or calo:Cal7507_4477.
- Bromobenzene-3,4-oxide + GSH ⇌ 3,4-Dihydro-3-hydroxy-4-S-glutathionyl bromobenzene in the cytosol. 3,4-Dihydro-3-Hydroxy-4-S-Glutathionyl Bromobenzene Glutathione-Lyase (Epoxide-Forming) (EC 2.5.1.18), encoded by pin:Ping_1043 or calo:Cal7507_4477.
- GSH + 1-Nitronaphthalene-5,6-oxide ⇌ 1-Nitro-5-glutathionyl-6-hydroxy-5,6-dihydronaphthalene in the cytosol. 1-Nitro-5-Glutathionyl-6-Hydroxy-5,6-Dihydronaphthalene Glutathione-Lyase (Epoxide-Forming) (EC 2.5.1.18), encoded by pin:Ping_1043 or calo:Cal7507_4477.
- (1R,2S)-Naphthalene epoxide + GSH ⇌ (1R)-Hydroxy-(2R)-glutathionyl-1,2-dihydronaphthalene in the cytosol. (1R)-Hydroxy-(2R)-Glutathionyl-1,2-Dihydronaphthalene Glutathione-Lyase (Epoxide-Forming) (EC 2.5.1.18), encoded by pin:Ping_1043 or calo:Cal7507_4477.
- GSH + 1-Nitronaphthalene-7,8-oxide ⇌ 1-Nitro-7-glutathionyl-8-hydroxy-7,8-dihydronaphthalene in the cytosol. 1-Nitro-7-Glutathionyl-8-Hydroxy-7,8-Dihydronaphthalene Glutathione-Lyase (Epoxide-Forming) (EC 2.5.1.18), encoded by pin:Ping_1043 or calo:Cal7507_4477.
- Chloral hydrate + NADH + H+ ⇌ Trichloroethanol + H2O + NAD in the cytosol. Trichloroethanol:NAD+ oxidoreductase (EC 1.1.1.1), encoded by std:SPPN_10495 or ngk:NGK_1317 or nmz:NMBNZ0533_1293.

Genes: pin:Ping_1043, calo:Cal7507_4477, std:SPPN_10495, ngk:NGK_1317, nmz:NMBNZ0533_1293